One subsystem of AGORA2 Streptococcus pneumoniae SPN032672, a genome-scale metabolic model of Streptococcus pneumoniae SPN032672, version 2.01: 4 reactions and 4 genes.

reaction | equation | compartment | EC | gene rule | PMID
Adenine Phosphoribosyltransferase | Adenine + 5-Phospho-alpha-D-ribose 1-diphosphate -> AMP + Diphosphate | cytosol | 2.4.2.7, 2.4.2.8 | SPN032672_RS02620 | -
Guanine Phosphoribosyltransferase | Guanine + 5-Phospho-alpha-D-ribose 1-diphosphate -> GMP + Diphosphate | cytosol | 2.4.2.22, 2.4.2.7, 2.4.2.8 | SPN032672_RS04415 | -
Hypoxanthine Phosphoribosyltransferase (Hypoxanthine) | Hypoxanthine + 5-Phospho-alpha-D-ribose 1-diphosphate -> IMP + Diphosphate | cytosol | 2.4.2.8 | SPN032672_RS04415 | -
uracil phosphoribosyltransferase | 5-Phospho-alpha-D-ribose 1-diphosphate + uracil -> Diphosphate + UMP | cytosol | 2.4.2.9 | (SPN032672_RS01200 or SPN032672_RS09880) and SPN032672_RS01200 | -

Genes: SPN032672_RS02620, SPN032672_RS04415, SPN032672_RS01200, SPN032672_RS09880

Subsystem: Nucleotide salvage pathway